One subsystem of Core_model_1_0_0_alpha (Subasree514/Flux_Simulations), a genome-scale metabolic model of an organism or community that the file does not name: 5 reactions.

- 2-OXOBUTANOATE + H+ + Pyruvate → 2-ACETO-2-HYDROXY-BUTYRATE + CARBON-DIOXIDE in the plastid. ACETOOHBUTSYN-RXN:Acetolactate synthase (EC 2.2.1.6), no gene assigned.
- 2-ACETO-2-HYDROXY-BUTYRATE + NADPH + H+ → 1-KETO-2-METHYLVALERATE + NADP in the plastid. ACETOOHBUTREDUCTOISOM-RXN:Ketol-acid reductoisomerase (EC 1.1.1.86), no gene assigned.
- 1-KETO-2-METHYLVALERATE → 2-KETO-3-METHYL-VALERATE + H2O in the plastid. DIHYDROXYMETVALDEHYDRAT-RXN:Dihydroxy-acid dehydratase (EC 4.2.1.9), no gene assigned.
- 2-KETOGLUTARATE + L-Isoleucine ⇌ 2-KETO-3-METHYL-VALERATE + L-Glutamate in the plastid. BRANCHED-CHAINAMINOTRANSFERILEU-RXN:Branched-chain amino acid aminotransferase (EC 2.6.1.42), no gene assigned.
- 2-KETOGLUTARATE + L-Isoleucine ⇌ 2-KETO-3-METHYL-VALERATE + L-Glutamate in the mitochondrion. BRANCHED-CHAINAMINOTRANSFERILEU-RXN:Branched-chain amino acid aminotransferase (EC 2.6.1.42), no gene assigned.

Subsystem: L-isoleucine biosynthesis IV